One subsystem of AGORA2 Streptococcus constellatus subsp constellatus SK53, a genome-scale metabolic model of Streptococcus constellatus subsp constellatus SK53, version 2.01: 7 reactions and 11 genes.

1. 6-phospho-beta-galactosidase, EC 3.2.1.85
   H2O + Lactose 6-phosphate ⇌ 6-Phospho-D-galactose + beta D-glucose  (cytosol)
   Genes: g.24158.CDS.926 or g.24158.CDS.877
   MetaNetX MNXR59466

2. galactose-6-phosphate isomerase, EC 5.3.1.26
   6-Phospho-D-galactose ⇌ D-Tagatose 6-phosphate  (cytosol)
   Genes: g.24158.CDS.532 or g.24158.CDS.455
   MetaNetX MNXR55526

3. Galactokinase, EC 2.7.1.6
   ATP + D-Galactose → ADP + D-galactopyranose 1-phosphate + H+  (cytosol)
   Genes: g.24158.CDS.112
   MetaNetX MNXR32659

4. Galactose-1-Phosphate Uridylyltransferase, EC 2.7.7.10, 2.7.7.64
   D-galactopyranose 1-phosphate + H+ + UTP ⇌ Diphosphate + UDP-D-galactose(2-)  (cytosol)
   Genes: g.24158.CDS.215
   Rhea 14212; KEGG R00502; MetaNetX MNXR100014

5. UDPglucose 4-Epimerase, EC 5.1.3.2
   UDPglucose ⇌ UDP-D-galactose(2-)  (cytosol)
   Genes: g.24158.CDS.1372 or g.24158.CDS.1316
   KEGG R00291; MetaNetX MNXR105057

6. UTP-Glucose-1-Phosphate Uridylyltransferase, EC 2.7.7.9
   D-Glucose 1-phosphate + H+ + UTP ⇌ Diphosphate + UDPglucose  (cytosol)
   Genes: g.24158.CDS.1713
   MetaNetX MNXR69105

7. Tagatose-bisphosphate aldolase, EC 4.1.2.40
   D-Tagatose 1,6-biphosphate ⇌ Dihydroxyacetone phosphate + Glyceraldehyde 3-phosphate  (cytosol)
   Genes: g.24158.CDS.1011 or g.24158.CDS.1209
   MetaNetX MNXR51075

Subsystem: Galactose metabolism